One subsystem of KBase model GCF_001482385.1, a genome-scale metabolic model of Pseudoalteromonas rubra: 10 reactions and 9 genes.
The model file names no subsystems; reactions are grouped by the subsystem or pathway that their identifiers have in BiGG, VMH, KEGG or MetaCyc, so a group may be only a fragment of its pathway.

reaction | equation | compartment | EC | gene rule | PMID
2-Methyl-3-oxopropanoate:NAD+ oxidoreductase (CoA-propanoylating) | NAD + CoA + 3-Oxo-2-methylpropanoate ⇌ NADH + CO2 + Propionyl-CoA | cytosol | 1.2.1.27 | AT705_RS04280 | -
propanoyl-CoA:oxaloacetate C-propanoyltransferase (thioester-hydrolysing, 1-carboxyethyl-forming) | H2O + Oxaloacetate + Propionyl-CoA → CoA + H+ + 2-Methylcitrate | cytosol | 2.3.3.5, 4.1.3.31 | AT705_RS24190 | -
2-Hydroxybutane-1,2,3-tricarboxylate hydro-lyase | 2-Methylcitrate ⇌ H2O + cis-2-Methylaconitate | cytosol | 4.2.1.79 | AT705_RS24195 | -
propanoyl-CoA:phosphate propanoyltransferase | Phosphate + Propionyl-CoA ⇌ CoA + Propionyl phosphate | cytosol | 2.3.1.-, 2.3.1.222, 2.3.1.8 | AT705_RS04510 | -
ATP:propanoate phosphotransferase | ATP + Propionate ⇌ ADP + Propionyl phosphate | cytosol | 2.7.2.1, 2.7.2.15 | AT705_RS04505 | -
Propanoate:CoA ligase (ADP-forming) | ATP + CoA + Propionate ⇌ ADP + Phosphate + Propionyl-CoA | cytosol | 6.2.1.13 | AT705_RS01815 and AT705_RS15040 | -
(2S,3R)-3-hydroxybutane-1,2,3-tricarboxylate pyruvate-lyase (succinate-forming) | Methylisocitrate ⇌ Pyruvate + Succinate | cytosol | 4.1.3.30 | AT705_RS24185 | -
glycerone-phosphate phosphate-lyase (methylglyoxal-forming) | Glycerone-phosphate → Phosphate + 2-Oxopropanal | cytosol | 4.2.3.3 | AT705_RS06665 | -
ATP:propanoate adenylyltransferase | PPi + Propionyladenylate → ATP + Propionate | cytosol | 6.2.1.1, 6.2.1.17 | AT705_RS15040 | -
Propionyladenylate:CoA propionyltransferase | CoA + Propionyladenylate → AMP + H+ + Propionyl-CoA | cytosol | 6.2.1.1, 6.2.1.17 | AT705_RS15040 | -

Genes: AT705_RS04280, AT705_RS24190, AT705_RS24185, AT705_RS06665, AT705_RS04510, AT705_RS15040, AT705_RS01815, AT705_RS24195, AT705_RS04505

Subsystem: Propanoate metabolism